One subsystem of AGORA2 Acinetobacter baumannii ABNIH4, a genome-scale metabolic model of Acinetobacter baumannii ABNIH4, version 2.01: 17 reactions and 15 genes.

reaction | equation | compartment | EC | gene rule | PMID
Deoxyribokinase | ATP + 2-deoxy-D-ribose → 2-deoxy-D-ribose 5-phosphate(2-) + ADP + H+ | cytosol | 2.7.1.15 | ABNIH4_RS36055 | -
Sedoheptulose 1,7-bisphosphate D-glyceraldehyde-3-phosphate-lyase | Sedoheptulose 1,7-bisphosphate ⇌ Dihydroxyacetone phosphate + D-Erythrose 4-phosphate | cytosol | 4.1.2.13 | ABNIH4_RS24750 | -
Transaldolase | Glyceraldehyde 3-phosphate + Sedoheptulose 7-phosphate ⇌ D-Erythrose 4-phosphate + D-Fructose 6-phosphate | cytosol | 2.2.1.2 | 992405.3.2641_41.peg | -
Transketolase | D-Erythrose 4-phosphate + D-xylulose 5-phosphate(2-) ⇌ D-Fructose 6-phosphate + Glyceraldehyde 3-phosphate | cytosol | 2.2.1.1 | 992405.3.79_44.peg or 992405.3.80_43.peg or 992405.3.803_42.peg | -
2-dehydro-3-deoxy-D-gluconate-6-phosphate | 2-Dehydro-3-deoxy-D-gluconate 6-phosphate ⇌ Glyceraldehyde 3-phosphate + Pyruvate | cytosol | 4.1.2.14 | 992405.3.1331_1.peg | -
Transketolase | alpha-D-Ribose 5-phosphate + D-xylulose 5-phosphate(2-) ⇌ Glyceraldehyde 3-phosphate + Sedoheptulose 7-phosphate | cytosol | 2.2.1.1 | 992405.3.79_44.peg or 992405.3.80_43.peg or 992405.3.803_42.peg | -
Glucose dehydrogenase (ubiquinone-8 as acceptor), periplasmatic | D-glucose [periplasm] + H2O [periplasm] + Ubiquinone-8 [cytosol] → D-gluconate [periplasm] + H+ [periplasm] + Ubiquinol-8 [cytosol] | several | - | - | -
gluconokinase | ATP + D-gluconate → 6-Phospho-D-gluconate + ADP + H+ | cytosol | 2.7.1.12 | ABNIH4_RS27795 | -
6-phosphogluconate dehydratase | 6-Phospho-D-gluconate → 2-Dehydro-3-deoxy-D-gluconate 6-phosphate + H2O | cytosol | 4.2.1.12 | 992405.3.1330_2.peg | -
beta-D-Glucose:quinone 1-oxoreductase (menaquinone) | beta D-glucose + Menaquinone 8 ⇌ Gluconolactone + Menaquinol 8 | cytosol | - | 992405.3.2531_17.peg | -
beta-D-Glucose:quinone 1-oxoreductase (ubiquinone), irreversible | beta D-glucose + Ubiquinone-8 → Gluconolactone + Ubiquinol-8 | cytosol | - | 992405.3.2531_17.peg | -
6-Phosphogluconolactonase | 6-phospho-D-glucono-1,5-lactone + H2O → 6-Phospho-D-gluconate + H+ | cytosol | 3.1.1.31 | 992405.3.1742_32.peg | -
Phosphopentomutase | alpha-D-Ribose 1-phosphate ⇌ alpha-D-Ribose 5-phosphate | cytosol | 5.4.2.-, 5.4.2.2, 5.4.2.7 | - | -
Phosphoribosylpyrophosphate Synthetase | ATP + alpha-D-Ribose 5-phosphate ⇌ AMP + H+ + 5-Phospho-alpha-D-ribose 1-diphosphate | cytosol | 2.7.6.1 | ABNIH4_RS25720 or ABNIH4_RS31420 | -
Ribose-5-Phosphate Isomerase | alpha-D-Ribose 5-phosphate ⇌ D-ribulose 5-phosphate(2-) | cytosol | 5.3.1.6 | 992405.3.3006_39.peg | -
Ribulose 5-Phosphate 3-Epimerase | D-ribulose 5-phosphate(2-) ⇌ D-xylulose 5-phosphate(2-) | cytosol | 5.1.3.1 | ABNIH4_RS35400 | -
Ribokinase | ATP + D-ribose → ADP + H+ + alpha-D-Ribose 5-phosphate | cytosol | 2.7.1.15 | ABNIH4_RS36055 | -

Subsystem: Pentose phosphate pathway